One subsystem of AGORA2 Streptococcus mutans A9, a genome-scale metabolic model of Streptococcus mutans A9, version 2.01: 11 reactions and 11 genes.

1. acyl-carrier protein synthase, EC 2.7.8.7
   apoprotein + CoA -> acyl carrier protein + H+ + adenosine 3,5-bismonophosphate(4-)  (cytosol)
   Genes: SMU54_RS00790
   MetaNetX MNXR81542

2. Pantothenate Kinase, EC 2.7.1.33
   ATP + (R)-Pantothenate -> D-4-Phosphopantothenate + ADP + H+  (cytosol)
   Genes: SMU54_RS05720 or SMU54_RS05720
   Rhea 16376; KEGG R03018; MetaNetX MNXR103050

3. Phosphopantothenate-Cysteine Ligase, EC 6.3.2.-, 6.3.2.5
   D-4-Phosphopantothenate + ATP + L-cysteine -> N-((R)-4-Phosphopantothenoyl)-L-cysteine + AMP + H+ + Diphosphate  (cytosol)
   Genes: SMU54_RS07065
   Rhea 25159; KEGG R04230; MetaNetX MNXR103120

4. Phosphopantothenoylcysteine Decarboxylase, EC 4.1.1.36
   N-((R)-4-Phosphopantothenoyl)-L-cysteine + H+ -> CO2 + Pantetheine 4-phosphate  (cytosol)
   Genes: SMU54_RS07065 and (SMU54_RS07070 or WP_002280545.1)
   Rhea 16796; KEGG R03269; MetaNetX MNXR103098

5. Phosphopantetheine Adenylyltransferase (Ec 2.7.7.3)
   ATP + H+ + Pantetheine 4-phosphate -> Dephospho-CoA + Diphosphate  (cytosol)
   Genes: SMU54_RS03230
   MetaNetX MNXR4514

6. Dephospho Coenzyme A Kinase, EC 2.7.1.24
   ATP + Dephospho-CoA -> ADP + CoA + H+  (cytosol)
   Genes: WP_002310474.1 or SMU54_RS08015
   Rhea 18248; KEGG R00130; MetaNetX MNXR97762

7. ATP:Pantothenate 4-Phosphotransferase, EC 2.7.1.33
   ATP + pantetheine <-> ADP + H+ + Pantetheine 4-phosphate  (cytosol)
   Genes: SMU54_RS05720
   MetaNetX MNXR5843

8. (R)-4-Phosphopantothenate:L-Cysteine Ligase Ec:6.3.2.5
   D-4-Phosphopantothenate + CTP + L-cysteine -> N-((R)-4-Phosphopantothenoyl)-L-cysteine + CMP + H+ + Diphosphate  (cytosol)
   Genes: SMU54_RS07065
   MetaNetX MNXR4400

9. 2 dehydropantoate formaldehyde lyase 3 methyl 2 oxobutanoate forming
   2-Dehydropantoate <-> 3-methyl-2-oxobutanoate + formaldehyde  (cytosol)
   Genes: SMU54_RS01350
   MetaNetX MNXR7147

10. 3-methyl-2-oxobutanoate hydroxymethyltransferase, EC 2.1.2.11
   3-methyl-2-oxobutanoate + H2O + 5,10-Methylenetetrahydrofolate -> 2-Dehydropantoate + 5,6,7,8-Tetrahydrofolate  (cytosol)
   Genes: SMU54_RS01350
   MetaNetX MNXR3626

11. 2 dehydropantoate 2 reductase, EC 1.1.1.169
   2-Dehydropantoate + H+ + NADPH <-> NADP+ + (R)-Pantoate  (cytosol)
   Genes: SMU54_RS03545 or ilvC
   MetaNetX MNXR1788

Subsystem: CoA synthesis